A KEGG organism pathway
Organism: Cellvibrio sp. PSBB023 (Prokaryotes > Bacteria > other Gammaproteobacteria > Cellvibrio)
Genes are placed on KEGG's reference pathway by orthology. The organism may not use every step.

[Genes]
B0D95_08465: ribonuclease III [K03685; EC 3.1.26.3]
B0D95_18900: oligoribonuclease [K13288; EC 3.1.-.-]
B0D95_13870: serine protein kinase RIO [K07178; EC 2.7.11.1]

The pathway described above: Ribosome biogenesis in eukaryotes - Cellvibrio sp. PSBB023
KEGG pathway ceb03008
Class: Genetic Information Processing > Translation
